Lipopolysaccharide biosynthesis in Salmonella enterica subsp enterica serovar Bareilly str 06 0784
Subsystem of AGORA2 Salmonella enterica subsp enterica serovar Bareilly str 06 0784, a genome-scale metabolic model of Salmonella enterica subsp enterica serovar Bareilly str 06 0784, version 2.01. It holds 30 reactions and 31 genes.

reaction | equation | compartment | EC | gene rule | PMID
3-deoxy-D-manno-octulosonic-acid 8-phosphate synthease, reversible | D-Arabinose 5-phosphate + H2O + Phosphoenolpyruvate <=> 3-Deoxy-D-manno-octulosonate 8-phosphate + phosphate | cytosol | 2.5.1.55 | B386_RS0113740 | -
3-deoxy-manno-octulosonate-8-phosphatase | H2O + 3-Deoxy-D-manno-octulosonate 8-phosphate => 3-Deoxy-D-manno-2-octulosonate + phosphate | cytosol | 3.1.3.45 | B386_RS0115800 | -
3-deoxy-manno-octulosonate cytidylyltransferase | CTP + 3-Deoxy-D-manno-2-octulosonate => CMP-3-deoxy-D-manno-octulosonate + Diphosphate | cytosol | 2.7.7.38 | (WP_000011573.1 or B386_RS0116210) or (B386_RS0105560 or WP_000922423.1) | -
3-deoxy-D-manno-octulosonic acid transferase | CMP-3-deoxy-D-manno-octulosonate + KDO-lipid IV(A) <=> CMP + H+ + KDO(2)-lipid IV(A) | cytosol | 2.4.99.13 | - | -
Endotoxin Synthesis (lauroyl transferase) | Dodecanoyl-ACP (n-C12:0ACP) + KDO(2)-lipid IV(A) => acyl carrier protein + KDO(2)-lipid IV(A) with laurate | cytosol | 2.3.1.- | WP_000163973.1 or B386_RS0112990 or B386_RS0121060 or B386_RS0119460 | -
Endotoxin Synthesis (myristoyl transferase) | KDO(2)-lipid IV(A) with laurate + Myristoyl-ACP (n-C14:0ACP) => acyl carrier protein + KDO(2)-lipid (A) | cytosol | 2.3.1.- | WP_045722596.1 | -
heptosyltransferase I (LPS core synthesis) | ADP-L-glycero-D-manno-heptose + KDO(2)-lipid (A) => ADP + H+ + heptosyl-kdo2-lipidA | cytosol | 2.4.1.- | B386_RS0116710 | -
heptosyltransferase II (LPS core synthesis) | ADP-L-glycero-D-manno-heptose + heptosyl-kdo2-lipidA => ADP + H+ + heptosyl-heptosyl-kdo2-lipidA | cytosol | 2.4.1.- | B386_RS0116705 | -
LPS heptose kinase I (LPS core synthesis) | ATP + heptosyl-heptosyl-kdo2-lipidA => ADP + H+ + phospho-heptosyl-heptosyl-kdo2-lipidA | cytosol | 2.7.1.166 | B386_RS0116745 | -
heptosyltransferase III (LPS core synthesis) | ADP-L-glycero-D-manno-heptose + phospho-heptosyl-heptosyl-kdo2-lipidA => ADP + H+ + heptosyl-phospho-heptosyl-heptosyl-kdo2-lipidA | cytosol | 2.4.1.- | B386_RS0116755 | -
LPS heptose kinase II (LPS core synthesis) | ATP + heptosyl-phospho-heptosyl-heptosyl-kdo2-lipidA => ADP + H+ + phospho-heptosyl-phospho-heptosyl-heptosyl-kdo2-lipidA | cytosol | 2.7.1.167 | B386_RS0116730 | -
3-deoxy-D-manno-octulosonic acid transferase III (LPS core biosynthesis) | CMP-3-deoxy-D-manno-octulosonate + phospho-heptosyl-phospho-heptosyl-heptosyl-kdo2-lipidA => CMP + H+ + kdo-phospho-heptosyl-phospho-heptosyl-heptosyl-kdo2-lipidA | cytosol | 2.4.99.12 | B386_RS0116725 | -
rhamnosyltransferase I (LPS core biosynthesis) | dTDP-L-rhamnose + kdo-phospho-heptosyl-phospho-heptosyl-heptosyl-kdo2-lipidA => dTDP + H+ + inner core oligosaccharide lipid A (E coli) | cytosol | 2.4.1.- | - | -
glucosyltransferase I (LPS core synthesis) | inner core oligosaccharide lipid A (E coli) + UDPglucose => glucosyl-inner core oligosaccharide lipid A + H+ + UDP | cytosol | 2.4.1.- | B386_RS0116750 | -
galactosyltransferase I (LPS core synthesis) | glucosyl-inner core oligosaccharide lipid A + UDPglucose => galactosyl-glucosyl-inner core oligosaccharide lipid A + H+ + UDP | cytosol | 2.4.1.- | B386_RS0116735 | -
glucosyltransferase II (LPS core synthesis) | galactosyl-glucosyl-inner core oligosaccharide lipid A + UDPglucose => glucosyl-galactosyl-glucosyl-inner core oligosaccharide lipid A + H+ + UDP | cytosol | 2.4.1.- | - | -
glucosyltransferase III (LPS core synthesis) | glucosyl-galactosyl-glucosyl-inner core oligosaccharide lipid A + UDPglucose => glucosyl-glucosyl-galactosyl-glucosyl-inner core oligosaccharide lipid A + H+ + UDP | cytosol | 2.4.1.- | - | -
heptosyltransferase IV (LPS core synthesis) | ADP-L-glycero-D-manno-heptose + glucosyl-glucosyl-galactosyl-glucosyl-inner core oligosaccharide lipid A => ADP + core oligosaccharide lipid A + H+ | cytosol | 2.4.1.56 | B386_RS0116720 | -
3-deoxy-D-manno-octulosonic acid transferase | CMP-3-deoxy-D-manno-octulosonate + 2,3,23-Tetrakis(beta-hydroxymyristoyl)-D-glucosaminyl-1,6-beta-D-glucosamine 1,4-bisphosphate => CMP + H+ + KDO-lipid IV(A) | cytosol | 2.4.99.12 | - | -
sedoheptulose 7-phosphate isomerase (reversible) | Sedoheptulose 7-phosphate <=> D-Glycero-D-manno-heptose 7-phosphate | cytosol | 5.3.1.- | - | -
D-glycero-D-manno-heptose 7-phosphate kinase | ATP + D-Glycero-D-manno-heptose 7-phosphate => ADP + D-Glycero-D-manno-heptose 1,7-bisphosphate + H+ | cytosol | 2.7.1.167, 2.7.7.70 | - | -
D-glycero-D-manno-heptose 1,7-bisphosphate phosphatase | D-Glycero-D-manno-heptose 1,7-bisphosphate + H2O => D-Glycero-D-manno-heptose 1-phosphate + phosphate | cytosol | 3.1.3.82, 3.1.3.83 | B386_RS0105430 or WP_000840112.1 | -
D-glycero-D-manno-hepose 1-phosphate adenyltransferase | ATP + D-Glycero-D-manno-heptose 1-phosphate + H+ => ADP-D-glycero-D-manno-heptose + Diphosphate | cytosol | 2.7.1.167, 2.7.7.70 | - | -
ADP-D-glycero-D-manno-heptose epimerase | ADP-D-glycero-D-manno-heptose => ADP-L-glycero-D-manno-heptose | cytosol | 5.1.3.20 | B386_RS0116700 | -
dTDP-4-dehydrorhamnose reductase, reversible | dTDP-4-dehydro-6-deoxy-L-mannose(2-) + H+ + NADPH <=> dTDP-L-rhamnose + NADP+ | cytosol | 1.1.1.133 | - | -
UDP-3-O-acetylglucosamine deacetylase | H2O + UDP-3-O-(3-hydroxytetradecanoyl)-N-acetylglucosamine => Acetate + UDP-3-O-(3-hydroxytetradecanoyl)-D-glucosamine | cytosol | 3.5.1.108 | B386_RS0106020 or WP_000595487.1 | -
UDP-3-O-(3-hydroxymyristoyl)glucosamine acyltransferase | (R)-3-Hydroxytetradecanoyl-[acyl-carrier protein] + UDP-3-O-(3-hydroxytetradecanoyl)-D-glucosamine => acyl carrier protein + H+ + UDP-2,3-bis(3-hydroxytetradecanoyl)glucosamine | cytosol | 2.3.1.191 | B386_RS0105540 | -
Lipid A disaccaride synthase | 2,3-Bis(3-hydroxytetradecanoyl)-beta-D-glucosaminyl 1-phosphate + UDP-2,3-bis(3-hydroxytetradecanoyl)glucosamine => H+ + Lipid A Disaccharide + UDP | cytosol | 2.4.1.182 | B386_RS0105525 or WP_000741216.1 | -
Tetraacyldisaccharide 4kinase | ATP + Lipid A Disaccharide => ADP + H+ + 2,3,23-Tetrakis(beta-hydroxymyristoyl)-D-glucosaminyl-1,6-beta-D-glucosamine 1,4-bisphosphate | cytosol | 2.7.1.130 | WP_000561681.1 or B386_RS0116225 | -
UDP-sugar hydrolase | H2O + UDP-2,3-bis(3-hydroxytetradecanoyl)glucosamine => 2 H+ + 2,3-Bis(3-hydroxytetradecanoyl)-beta-D-glucosaminyl 1-phosphate + UMP | cytosol | 3.6.1.45 | B386_RS0121255 | -